A KEGG organism pathway
Organism: Streptococcus pyogenes A20 (serotype M1) (Prokaryotes > Bacteria > Bacilli > Streptococcus)
The steps and any description are KEGG's general ones. This genome's genes are matched to them by orthology.

## Reaction sequence 1
1) Acetyl-[acyl-carrier protein] + Malonyl-[acyl-carrier protein] => Acetoacetyl-[acp]. Acetyl-[acyl-carrier protein] + Malonyl-[acyl-carrier protein] <=> Acetoacetyl-[acp] + CO2 + Acyl-carrier protein (R04355, EC 2.3.1.179). Catalysed by 3-oxoacyl-[acyl-carrier-protein] synthase II: fabF (A20_1538c).
2) Acetoacetyl-[acp] => (3R)-3-Hydroxybutanoyl-[acyl-carrier protein]. (3R)-3-Hydroxybutanoyl-[acyl-carrier protein] + NADP+ <=> Acetoacetyl-[acp] + NADPH + H+ (R04533, EC 1.1.1.100). Catalysed by 3-oxoacyl-[acyl-carrier protein] reductase: fabG2 (A20_0412), fabG (A20_1539c).
3) (3R)-3-Hydroxybutanoyl-[acyl-carrier protein] => But-2-enoyl-[acyl-carrier protein]. (3R)-3-Hydroxybutanoyl-[acyl-carrier protein] <=> But-2-enoyl-[acyl-carrier protein] + H2O (R04428, EC 4.2.1.59). Catalysed by 3-hydroxyacyl-[acyl-carrier-protein] dehydratase: fabZ (A20_1536c).
4) But-2-enoyl-[acyl-carrier protein] => Butyryl-[acp]. Butyryl-[acp] + NAD+ <=> But-2-enoyl-[acyl-carrier protein] + NADH + H+ (R04429, EC 1.3.1.9). Catalysed by enoyl-[acyl-carrier protein] reductase II: fabK (A20_1541c).
5) Butyryl-[acp] + Malonyl-[acyl-carrier protein] => 3-Oxohexanoyl-[acp]. Butyryl-[acp] + Malonyl-[acyl-carrier protein] <=> 3-Oxohexanoyl-[acp] + CO2 + Acyl-carrier protein (R04952, EC 2.3.1.179). Catalysed by 3-oxoacyl-[acyl-carrier-protein] synthase II: fabF.
6) 3-Oxohexanoyl-[acp] => (3R)-3-Hydroxyhexanoyl-[acyl-carrier protein]. (3R)-3-Hydroxyhexanoyl-[acyl-carrier protein] + NADP+ <=> 3-Oxohexanoyl-[acp] + NADPH + H+ (R04953, EC 1.1.1.100). Catalysed by 3-oxoacyl-[acyl-carrier protein] reductase: fabG2, fabG.
7) (3R)-3-Hydroxyhexanoyl-[acyl-carrier protein] => trans-Hex-2-enoyl-[acp]. (3R)-3-Hydroxyhexanoyl-[acyl-carrier protein] <=> trans-Hex-2-enoyl-[acp] + H2O (R04954, EC 4.2.1.59). Catalysed by 3-hydroxyacyl-[acyl-carrier-protein] dehydratase: fabZ.
8) trans-Hex-2-enoyl-[acp] => Hexanoyl-[acp]. Hexanoyl-[acp] + NAD+ <=> trans-Hex-2-enoyl-[acp] + NADH + H+ (R04955, EC 1.3.1.9). Catalysed by enoyl-[acyl-carrier protein] reductase II: fabK.
9) Hexanoyl-[acp] + Malonyl-[acyl-carrier protein] => 3-Oxooctanoyl-[acp]. Hexanoyl-[acp] + Malonyl-[acyl-carrier protein] <=> 3-Oxooctanoyl-[acp] + CO2 + Acyl-carrier protein (R04957, EC 2.3.1.179). Catalysed by 3-oxoacyl-[acyl-carrier-protein] synthase II: fabF.
10) 3-Oxooctanoyl-[acp] => (3R)-3-Hydroxyoctanoyl-[acyl-carrier protein]. (3R)-3-Hydroxyoctanoyl-[acyl-carrier protein] + NADP+ <=> 3-Oxooctanoyl-[acp] + NADPH + H+ (R04536, EC 1.1.1.100). Catalysed by 3-oxoacyl-[acyl-carrier protein] reductase: fabG2, fabG.
11) (3R)-3-Hydroxyoctanoyl-[acyl-carrier protein] => trans-Oct-2-enoyl-[acp]. (3R)-3-Hydroxyoctanoyl-[acyl-carrier protein] <=> trans-Oct-2-enoyl-[acp] + H2O (R04537, EC 4.2.1.59). Catalysed by 3-hydroxyacyl-[acyl-carrier-protein] dehydratase: fabZ.
12) trans-Oct-2-enoyl-[acp] => Octanoyl-[acp]. Octanoyl-[acp] + NAD+ <=> trans-Oct-2-enoyl-[acp] + NADH + H+ (R04958, EC 1.3.1.9). Catalysed by enoyl-[acyl-carrier protein] reductase II: fabK.
13) Octanoyl-[acp] + Malonyl-[acyl-carrier protein] => 3-Oxodecanoyl-[acp]. Octanoyl-[acp] + Malonyl-[acyl-carrier protein] <=> 3-Oxodecanoyl-[acp] + CO2 + Acyl-carrier protein (R04960, EC 2.3.1.179). Catalysed by 3-oxoacyl-[acyl-carrier-protein] synthase II: fabF.
14) 3-Oxodecanoyl-[acp] => (3R)-3-Hydroxydecanoyl-[acyl-carrier protein]. (3R)-3-Hydroxydecanoyl-[acyl-carrier protein] + NADP+ <=> 3-Oxodecanoyl-[acp] + NADPH (R04534, EC 1.1.1.100). Catalysed by 3-oxoacyl-[acyl-carrier protein] reductase: fabG2, fabG.
15) (3R)-3-Hydroxydecanoyl-[acyl-carrier protein] => trans-Dec-2-enoyl-[acp]. (3R)-3-Hydroxydecanoyl-[acyl-carrier protein] <=> trans-Dec-2-enoyl-[acp] + H2O (R04535, EC 4.2.1.59). Catalysed by 3-hydroxyacyl-[acyl-carrier-protein] dehydratase: fabZ.
16) trans-Dec-2-enoyl-[acp] => Decanoyl-[acp]. Decanoyl-[acp] + NAD+ <=> trans-Dec-2-enoyl-[acp] + NADH + H+ (R04961, EC 1.3.1.9). Catalysed by enoyl-[acyl-carrier protein] reductase II: fabK.
17) Decanoyl-[acp] + Malonyl-[acyl-carrier protein] => 3-Oxododecanoyl-[acp]. Decanoyl-[acp] + Malonyl-[acyl-carrier protein] <=> 3-Oxododecanoyl-[acp] + CO2 + Acyl-carrier protein (R04963, EC 2.3.1.179). Catalysed by 3-oxoacyl-[acyl-carrier-protein] synthase II: fabF.
18) 3-Oxododecanoyl-[acp] => (3R)-3-Hydroxydodecanoyl-[acyl-carrier protein]. (3R)-3-Hydroxydodecanoyl-[acyl-carrier protein] + NADP+ <=> 3-Oxododecanoyl-[acp] + NADPH + H+ (R04964, EC 1.1.1.100). Catalysed by 3-oxoacyl-[acyl-carrier protein] reductase: fabG2, fabG.
19) (3R)-3-Hydroxydodecanoyl-[acyl-carrier protein] => trans-Dodec-2-enoyl-[acp]. (3R)-3-Hydroxydodecanoyl-[acyl-carrier protein] <=> trans-Dodec-2-enoyl-[acp] + H2O (R04965, EC 4.2.1.59). Catalysed by 3-hydroxyacyl-[acyl-carrier-protein] dehydratase: fabZ.
20) trans-Dodec-2-enoyl-[acp] => Dodecanoyl-[acyl-carrier protein]. Dodecanoyl-[acyl-carrier protein] + NAD+ <=> trans-Dodec-2-enoyl-[acp] + NADH + H+ (R04724, EC 1.3.1.9). Catalysed by enoyl-[acyl-carrier protein] reductase II: fabK.
21) Dodecanoyl-[acyl-carrier protein] + Malonyl-[acyl-carrier protein] => 3-Oxotetradecanoyl-[acp]. Dodecanoyl-[acyl-carrier protein] + Malonyl-[acyl-carrier protein] <=> 3-Oxotetradecanoyl-[acp] + CO2 + Acyl-carrier protein (R04726, EC 2.3.1.179). Catalysed by 3-oxoacyl-[acyl-carrier-protein] synthase II: fabF.
22) 3-Oxotetradecanoyl-[acp] => (3R)-3-Hydroxytetradecanoyl-[acyl-carrier protein]. (3R)-3-Hydroxytetradecanoyl-[acyl-carrier protein] + NADP+ <=> 3-Oxotetradecanoyl-[acp] + NADPH + H+ (R04566, EC 1.1.1.100). Catalysed by 3-oxoacyl-[acyl-carrier protein] reductase: fabG2, fabG.
23) (3R)-3-Hydroxytetradecanoyl-[acyl-carrier protein] => trans-Tetradec-2-enoyl-[acp]. (3R)-3-Hydroxytetradecanoyl-[acyl-carrier protein] <=> trans-Tetradec-2-enoyl-[acp] + H2O (R04568, EC 4.2.1.59). Catalysed by 3-hydroxyacyl-[acyl-carrier-protein] dehydratase: fabZ.
24) trans-Tetradec-2-enoyl-[acp] => Tetradecanoyl-[acp]. Tetradecanoyl-[acp] + NAD+ <=> trans-Tetradec-2-enoyl-[acp] + NADH + H+ (R04966, EC 1.3.1.9). Catalysed by enoyl-[acyl-carrier protein] reductase II: fabK.
25) Tetradecanoyl-[acp] + Malonyl-[acyl-carrier protein] => 3-Oxohexadecanoyl-[acp]. Tetradecanoyl-[acp] + Malonyl-[acyl-carrier protein] <=> 3-Oxohexadecanoyl-[acp] + CO2 + Acyl-carrier protein (R04968, EC 2.3.1.179). Catalysed by 3-oxoacyl-[acyl-carrier-protein] synthase II: fabF.
26) 3-Oxohexadecanoyl-[acp] => (3R)-3-Hydroxypalmitoyl-[acyl-carrier protein]. (3R)-3-Hydroxypalmitoyl-[acyl-carrier protein] + NADP+ <=> 3-Oxohexadecanoyl-[acp] + NADPH + H+ (R04543, EC 1.1.1.100). Catalysed by 3-oxoacyl-[acyl-carrier protein] reductase: fabG2, fabG.
27) (3R)-3-Hydroxypalmitoyl-[acyl-carrier protein] => trans-Hexadec-2-enoyl-[acp]. (3R)-3-Hydroxypalmitoyl-[acyl-carrier protein] <=> trans-Hexadec-2-enoyl-[acp] + H2O (R04544, EC 4.2.1.59). Catalysed by 3-hydroxyacyl-[acyl-carrier-protein] dehydratase: fabZ.
28) trans-Hexadec-2-enoyl-[acp] => Hexadecanoyl-[acp]. Hexadecanoyl-[acp] + NAD+ <=> trans-Hexadec-2-enoyl-[acp] + NADH + H+ (R04969, EC 1.3.1.9). Catalysed by enoyl-[acyl-carrier protein] reductase II: fabK.

## Reaction sequence 2 (genes listed for only part of it)
1) Acetyl-CoA => Malonyl-CoA. ATP + Acetyl-CoA + HCO3- <=> ADP + Orthophosphate + Malonyl-CoA (R00742, EC 6.4.1.2). Catalysed by acetyl-CoA carboxylase, biotin carboxylase subunit: accC (A20_1535c); acetyl-CoA carboxylase carboxyl transferase subunit alpha: accA (A20_1533c); acetyl-CoA carboxylase carboxyl transferase subunit beta: accD (A20_1534c); acetyl-CoA carboxylase biotin carboxyl carrier protein: accB (A20_1537c).
2) Malonyl-CoA => Malonyl-[acyl-carrier protein]. Malonyl-CoA + Acyl-carrier protein <=> CoA + Malonyl-[acyl-carrier protein] (R01626, EC 2.3.1.39). Catalysed by [acyl-carrier-protein] S-malonyltransferase: fabD (A20_1540c).
3) From the substrate of step 1: Acetyl-CoA => Acetyl-[acyl-carrier protein]. Reaction R01624. No gene is listed for this step.
4) Acetyl-[acyl-carrier protein] + Malonyl-[acyl-carrier protein] => Acetoacetyl-[acp]. Reaction R04355 (fabF), as in step 1 of reaction sequence 1.
  Alternative to steps 3-4: Acetyl-CoA + Malonyl-[acyl-carrier protein] => Acetoacetyl-[acp]. Acetyl-CoA + Malonyl-[acyl-carrier protein] <=> Acetoacetyl-[acp] + CoA + CO2 (R10707, EC 2.3.1.180). Catalysed by 3-oxoacyl-[acyl-carrier-protein] synthase III: fabH (A20_1543c).

## Further reactions
  3-Oxohexanoyl-CoA <=> Butanoyl-CoA + Acetyl-CoA. Acetyl-CoA + Butanoyl-CoA <=> CoA + 3-Oxohexanoyl-CoA (R01177, EC 2.3.1.9). Catalysed by acetyl-CoA C-acetyltransferase: thlA (A20_0168), fadA (A20_0477), thlA (A20_1387).
  Acetoacetyl-CoA <=> Acetyl-CoA. 2 Acetyl-CoA <=> CoA + Acetoacetyl-CoA (R00238, EC 2.3.1.9). Catalysed by acetyl-CoA C-acetyltransferase: thlA, fadA.
  Hexadecanoic acid => Palmitoyl-CoA. ATP + Hexadecanoic acid + CoA <=> AMP + Palmitoyl-CoA + Diphosphate (R01280, EC 6.2.1.3). Catalysed by long-chain-fatty-acid---CoA ligase: A20_0478.
  Hexadecanoyl-[acp] => 3-Oxostearoyl-[acp]. Hexadecanoyl-[acp] + Malonyl-[acyl-carrier protein] <=> 3-Oxostearoyl-[acp] + Acyl-carrier protein + CO2 (R07762, EC 2.3.1.179). Catalysed by 3-oxoacyl-[acyl-carrier-protein] synthase II: fabF.
  3-Oxostearoyl-[acp] => (3R)-3-Hydroxyoctadecanoyl-[acyl-carrier protein]. 3-Oxostearoyl-[acp] + NADPH + H+ <=> (3R)-3-Hydroxyoctadecanoyl-[acyl-carrier protein] + NADP+ (R07763, EC 1.1.1.100). Catalysed by 3-oxoacyl-[acyl-carrier protein] reductase: fabG2, fabG.
  (3R)-3-Hydroxyoctadecanoyl-[acyl-carrier protein] => (2E)-Octadecenoyl-[acp]. (3R)-3-Hydroxyoctadecanoyl-[acyl-carrier protein] <=> (2E)-Octadecenoyl-[acp] + H2O (R07764, EC 2.3.1.-, 4.2.1.-). Catalysed by 3-hydroxyacyl-[acyl-carrier-protein] dehydratase: fabZ.
  (2E)-Octadecenoyl-[acp] => Octadecanoyl-[acyl-carrier protein]. (2E)-Octadecenoyl-[acp] + NADH + H+ <=> Octadecanoyl-[acyl-carrier protein] + NAD+ (R07765, EC 1.3.1.9). Catalysed by enoyl-[acyl-carrier protein] reductase II: fabK.

This pathway is Fatty acid metabolism - Streptococcus pyogenes A20 (serotype M1).
KEGG pathway spya01212
Class: Pathway map

## Modules complete in this genome
  beta-Oxidation, acyl-CoA synthesis (M00086)
  Fatty acid biosynthesis, initiation (M00082)
  Fatty acid biosynthesis, elongation (M00083)
